One subsystem of SRR9220337.asm1 (Gibbons-Lab/2021_microbiome_course_data), a genome-scale metabolic model of an organism or community that the file does not name: 3 reactions and 11 genes.
The model file names no subsystems; reactions are grouped by the subsystem or pathway that their identifiers have in BiGG, VMH, KEGG or MetaCyc, so a group may be only a fragment of its pathway.

1. Potassium transport out via proton antiport
   H+ [extracellular space] + Potassium [cytosol] => H+ [cytosol] + Potassium [extracellular space]
   Genes: k141_466_97

2. Nitrite transport, extracellular
   Nitrite [cytosol] <=> Nitrite [extracellular space]
   Genes: k141_103_30 or k141_338_54 or k141_466_68 or k141_655_104 or k141_688_68

3. Cation Diffusion Facilitator (Cdf) Tcdb:2.A.4.2.3
   Zinc [extracellular space] => Zinc [cytosol]
   Genes: k141_115_3 or k141_237_48 or k141_29_35 or k141_344_4 or k141_647_35

Subsystem: Channel-type facilitator